SRR9275282.asm1 (Gibbons-Lab/2021_microbiome_course_data), a genome-scale metabolic model of an organism or community that the file does not name: subsystems with one or two reactions
The model file names no subsystems; reactions are grouped by the subsystem or pathway that their identifiers have in BiGG, VMH, KEGG or MetaCyc, so a group may be only a fragment of its pathway.

Alternate Carbon
1. 1,3-propanediol dehydrogenase
   H+ + L-Lactaldehyde + NADPH <-> 1,3-Propanediol + NADP+  (cytosol)
   Genes: k141_93_86
2. Manose epimerase
   D-Mannose <-> D-Glucose  (cytosol)

Pantothenate and CoA biosynthesis
1. 2-dehydropantoate formaldehyde-lyase (3-methyl-2-oxobutanoate-forming), EC 2.1.2.11, 4.1.2.12
   2-Dehydropantoate <-> 3-Methyl-2-oxobutanoate + Formaldehyde  (cytosol)
   Genes: k141_101_20
2. Pantoate---beta-alanine ligase, EC 6.3.2.1
   Beta-Alanine + ATP + (R)-Pantoate -> AMP + H+ + (R)-Pantothenate + Diphosphate  (cytosol)
   Genes: k141_264_57

Ubiquinone and other terpenoid-quinone biosynthesis
1. 2 succinyl 6 hydroxy 2 4 cyclohexadiene 1 carboxylate synthase, EC 2.2.1.9, 2.5.1.64, 4.1.1.71, 4.1.3.-, 4.2.99.20
   2-Oxoglutarate + H+ + Isochorismate <-> 2-Succinyl-6-hydroxy-2,4-cyclohexadiene-1-carboxylate + CO2 + Pyruvate  (cytosol)
   Genes: k141_153_100
2. R05611
   All-trans-Heptaprenyl diphosphate + Isopentenyl diphosphate -> All-trans-Octaprenyl diphosphate + Diphosphate  (cytosol)

Urea cycle and metabolism of amino groups
1. 4-Aminobutyraldehyde:NAD+ oxidoreductase, EC 1.2.1.3
   4-Aminobutanal + H2O + NADP+ <-> 4-Aminobutanoate + 2 H+ + NADPH  (cytosol)
   Genes: k141_161_50

Cofactor and Prosthetic Group Biosynthesis, Thiamine Metabolism
1. 4 hydroxy benzyl alcohol dehydrogenase
   4-Hydroxy-benzyl alcohol + NAD+ <-> 4-Hydroxybenzaldehyde + H+ + NADH  (cytosol)

PHB byosynthesis
1. Acetoacetyl CoA reductase, EC 1.1.1.36
   Acetoacetyl-CoA + H+ + NADPH <-> (R)-3-Hydroxybutyryl-CoA + NADP+  (cytosol)
   Genes: k141_42_57

Pentose and glucuronate interconversions
1. Alpha-N-arabinofuranosidase
   Alpha-L-Arabinan (3 subunits) + 2 H2O -> 3 L-Arabinose  (extracellular space)
   Genes: k141_30_66

Alternate Carbon, Butanediol Metabolism
1. Acetoin dehydrogenase
   R Acetoin + CoA + NAD+ -> Acetaldehyde + Acetyl-CoA + H+ + NADH  (cytosol)
   Genes: k141_107_224

Vitamins & Cofactor Biosynthesis
1. MNXR85327, EC 3.5.1.90
   Adenosyl cobinamide + H2O <-> Adenosyl-cobyric acid + 1-Aminopropan-2-ol  (cytosol)

aminophosphonate metabolism
1. 2 aminoethylphosphonate pyruvate transaminase, EC 2.6.1.37
   2-Aminoethylphosphonate + Pyruvate -> Phosphonoacetaldehyde + L-Alanine + H+  (cytosol)
   Genes: k141_64_53
2. Phosphonoacetaldehyde hydrolase, EC 3.11.1.1
   Phosphonoacetaldehyde + H2O -> Acetaldehyde + Phosphate  (cytosol)
   Genes: k141_64_53 or k141_64_54

Phosphonate and phosphinate metabolism
1. 2 aminoethylphosphonate pyruvate transaminase
   2-Aminoethylphosphonate + Pyruvate <-> L-Alanine + Phosphonoacetaldehyde + H+  (cytosol)
   Genes: k141_64_53
2. Phosphonoacetaldehyde hydrolase
   H2O + Phosphonoacetaldehyde -> Acetaldehyde + Phosphate  (cytosol)
   Genes: k141_64_54

Thiamine metabolism
1. 4 amino 5 hydroxymethyl 2 methylpyrimidine synthetase
   5-amino-1-(5-phospho-D-ribosyl)imidazole + 2 H+ -> 4-Amino-5-hydroxymethyl-2-methylpyrimidine + Glycolaldehyde + Phosphate  (cytosol)
   Genes: k141_152_25
2. Thiazole synthesis from xylulose
   L-Cysteine + 1-deoxy-D-xylulose + Oxidized ferredoxin + L-Tyrosine -> 4-Hydroxy-benzyl alcohol + 4-Methyl-5-(2-hydroxyethyl)-thiazole + CO2 + Reduced ferredoxin + H2O + 2 H+ + Ammonium + Pyruvate  (cytosol)
   Genes: k141_152_26

Coenzymes and prosthetic groups
1. 4 amino 5 hydroxymethyl 2 methylpyrimidine synthetase
   5-amino-1-(5-phospho-D-ribosyl)imidazole + H2O -> 4-Amino-5-hydroxymethyl-2-methylpyrimidine + Glycolaldehyde + 0.5 O2 + Phosphate  (cytosol)
   Genes: k141_152_25
2. Biotin synthase, EC 2.8.1.6
   Dethiobiotin + 2 Sulfur -> Biotin + Hydrogen sulfide  (cytosol)
   Genes: k141_101_49

Amino acid metabolism: Cysteine and Methionine metabolism
1. O-aceytlhomoserine thiol lyase
   O Acetyl L homoserine + Hydrogen sulfide -> Acetate + L-Homocysteine + H+  (cytosol)
   Genes: k141_276_19

Purine metabolism (De novo)
1. Phosphoribosylaminoimidazole carboxylase  ATP dependent
   5-amino-1-(5-phospho-D-ribosyl)imidazole + ATP + CO2 + H2O -> 5-amino-1-(5-phospho-D-ribosyl)imidazole-4-carboxylate + ADP + 2 H+ + Phosphate  (cytosol)
   Genes: k141_109_15
2. Phosphoribosylamine---glycine ligase, EC 6.3.4.13
   ATP + Glycine + 5-Phospho-beta-D-ribosylamine <-> ADP + N1-(5-Phospho-D-ribosyl)glycinamide + H+ + Phosphate  (cytosol)
   Genes: k141_107_209

IMP Biosynthesis
1. Phosphoribosylaminoimidazole carboxylase, EC 4.1.1.21
   5-amino-1-(5-phospho-D-ribosyl)imidazole + CO2 <-> 5-amino-1-(5-phospho-D-ribosyl)imidazole-4-carboxylate + H+  (cytosol)
   Genes: k141_109_15 or (k141_101_43 and k141_109_15)

Glycerolipid metabolism
1. Alcohol dehydrogenase  glycerol  NADP, EC 1.1.1.2, 1.1.1.21, 1.1.1.372, 1.1.1.72
   D-Glyceraldehyde + H+ + NADPH <-> Glycerol + NADP+  (cytosol)
   Genes: k141_107_2 or k141_76_69
2. D-Glyceraldehyde dehydrogenase, EC 1.2.1.3
   D-Glyceraldehyde + H2O + NAD+ -> (R)-Glycerate + 2 H+ + NADH  (cytosol)
   Genes: k141_161_50

1 2 Propanediol Catabolism
1. Alcohol dehydrogenase Propanal, EC 1.1.1.1, 1.1.1.2, 1.1.1.202, 1.1.1.21, 1.1.1.51
   H+ + NADH + Propanal <-> NAD+ + 1-Propanol  (cytosol)
   Genes: k141_173_19 or k141_76_69

Sulfur metabolism
1. Aminoacetaldehyde oxidation
   Aminoacetaldehyde + H2O + NAD+ <-> Glycine + 2 H+ + NADH  (cytosol)
   Genes: k141_161_50
2. Adenosine 5'-phosphosulfate reductase;, EC 1.8.4.10
   Adenosine 5'-phosphosulfate + Reduced thioredoxin -> AMP + 2 H+ + Sulfite + Oxidized thioredoxin  (cytosol)
   Genes: k141_103_88 or k141_148_37 or k141_153_231

Phenylalanine, tyrosine and tryptophan biosynthesis
1. Anthranilate synthase 2, EC 4.1.3.27
   Chorismate + Ammonium -> Anthranilate + H2O + H+ + Pyruvate  (cytosol)
   Genes: k141_30_32 or k141_30_33 or (k141_30_32 and k141_30_33)
2. L-Arogenate hydro-lyase, EC 4.2.1.51, 4.2.1.91
   L-Arogenate -> CO2 + H2O + L-Phenylalanine  (cytosol)
   Genes: k141_100_50

beta-Alanine metabolism
1. Nalpha-(beta-alanyl)-L-histidine hydrolase IR
   L-Carnosine + H2O -> Beta-Alanine + L-Histidine  (cytosol)
   Genes: k141_153_228
2. B alanine pyruvate aminotransferase, EC 2.6.1.18
   Beta-Alanine + Pyruvate <-> L-Alanine + Malonate semialdehyde  (cytosol)
   Genes: k141_101_50

Alanine, aspartate and glutamate metabolism
1. Aspartate 4-decarboxylase, EC 4.1.1.12
   L-Aspartate + H+ -> L-Alanine + CO2  (cytosol)
   Genes: k141_183_51

Nicotinate and nicotinamide metabolism
1. L-aspartate oxidase, EC 1.4.1.21
   L-Aspartate + NAD+ -> 2 H+ + Iminoaspartate + NADH  (cytosol)
   Genes: k141_107_229 or k141_203_63
2. L-aspartate oxidase, EC 1.4.1.21
   L-Aspartate + NADP+ -> 2 H+ + Iminoaspartate + NADPH  (cytosol)
   Genes: k141_107_229 or k141_203_63

Alternate Carbon and Nitrogen source, Amines and Polyamines Metabolism
1. Betaine-aldehyde dehydrogenase, EC 1.2.1.8
   Betaine aldehyde + H2O + NADP+ -> Glycine betaine + 2 H+ + NADPH  (cytosol)
   Genes: k141_161_50
2. CHOLINE-SULFATASE-RXN, EC 3.1.6.6
   Choline sulfate + H2O -> Choline + H+ + Sulfate  (cytosol)
   Genes: k141_161_66

Cell Envelope Biosynthesis, Cellulose Metabolism
1. Beta glucosidase  periplasmic
   Cellobiose + H2O -> 2 D-Glucose  (periplasm)
   Genes: k141_93_17

Alternate Carbon and Nitrogen source, Nucleotide Metabolism
1. Beta ureidopropionase
   3-Ureidoisobutyrate + H2O + 2 H+ -> L-3-Amino-isobutanoate + CO2 + Ammonium  (cytosol)

Other Amino Acid Metabolism
1. Choline dehydrogenase, EC 1.1.1.1
   Choline + NAD+ -> Betaine aldehyde + H+ + NADH  (cytosol)
   Genes: k141_76_69

Other function
1. Choline dehydrogenase  FAD dependent, EC 1.1.99.1
   Choline + FAD -> Betaine aldehyde + FADH2  (cytosol)
   Genes: k141_76_69

Aromatic Compounds Degradation, Phenylacetyl CoA Catabolom
1. Cytochrome c reductase  pqq dependent
   2 Ferricytochrome c C42H52FeN8O6S2 [cytosol] + Reduced pyrroloquinoline-quinone [periplasm] -> 2 Ferrocytochrome c C42H53FeN8O6S2 [cytosol] + Pyrroloquinoline-quinone [periplasm]

Alternate Carbon and Nitrogen source, D Amino acids Metabolism
1. D Amino acid dehydrogenase  D met
   FAD + H2O + D-Methionine -> 2-keto-4-methylthiobutyrate + FADH2 + Ammonium  (cytosol)

Alternate Carbon and Nitrogen source, Ectoine Metabolism
1. DABA aminotransferase
   L-2,4-Diaminobutanoate + 2-Oxoglutarate + H+ <-> L-Aspartate 4-semialdehyde + L-Glutamate  (cytosol)

Pyrimidine Biosynthesis
1. Dihydoorotic acid dehydrogenase, EC 1.3.1.14
   NADH + Orotate + H+ -> (S)-Dihydroorotate + NAD+  (cytosol)
   Genes: k141_49_78

Alternate Carbon, Ascorbate and Aldarate Metabolism
1. 2 5 diketo D gluconate reductase
   2,5-diketo-D-gluconate + H+ + NADPH -> 2-Dehydro-D-gluconate + NADP+  (cytosol)
2. Ketoglutarate semialdehyde dehydrogenase
   2 5 Dioxopentanoate + H2O + NADP+ <-> 2-Oxoglutarate + 2 H+ + NADPH  (cytosol)

Methionine Salvage
1. Enolase-phosphatase E1, EC 3.1.3.77
   2,3-diketo-5-methylthio-1-phosphopentane + H2O -> 1,2-Dihydroxy-5-(methylthio)pent-1-en-3-one + Phosphate  (cytosol)

Energy Metabolism
1. Menaquinone:FAD oxidoreductase
   FADH2 + Menaquinone 8 -> FAD + Menaquinol 8  (cytosol)
   Genes: k141_138_18 or (k141_138_18 and k141_138_19)

Methane metabolism
1. Formate dehydrogenase, EC 1.2.1.2
   Formate + NAD+ -> CO2 + NADH  (cytosol)
   Genes: k141_161_50 or k141_49_14

Phosphate and sulfur
1. FMN dependent monooxygenase  hexanesulfonate
   Flavin mononucleotide reduced C17H21N4O9P + Hexanesulfonate + O2 -> FMN C17H19N4O9P + H2O + H+ + Hexanal + Sulfite  (cytosol)
2. FMN dependent monooxygenase  taurine
   Flavin mononucleotide reduced C17H21N4O9P + O2 + Taurine -> Aminoacetaldehyde C2H5NO + FMN C17H19N4O9P + H2O + H+ + Sulfite  (cytosol)

Oxidoreduction of electron transfer metabolites
1. FNRR3
   Oxidized ferredoxin + Hydrogen -> Reduced ferredoxin + 2 H+  (cytosol)
   Genes: k141_42_84
2. NADH dehydrogenase (ubiquinone-8 & 3.5 protons), EC 1.6.5.3
   4.5 H+ [cytosol] + NADH [cytosol] + Ubiquinone-8 [cytosol] -> 3.5 H+ [extracellular space] + NAD+ [cytosol] + Ubiquinol-8 [cytosol]
   Genes: k141_42_45

Cholesterol metabolism
1. Farnesyltranstransferase, EC 2.5.1.29
   Farnesyl diphosphate + Isopentenyl diphosphate -> Geranylgeranyl diphosphate + Diphosphate  (cytosol)
   Genes: k141_107_11 or k141_148_88 or k141_76_30

Vitamin B12 and protoheme metabolism
1. GDOCBIK
   Adenosyl cobinamide + GTP <-> Adenosyl cobinamide phosphate + GDP + H+  (cytosol)
   Genes: k141_144_28

Putative Transporters
1. D-glucarate transport via proton symport, reversible
   D-Glucarate [extracellular space] + H+ [extracellular space] -> D-Glucarate [cytosol] + H+ [cytosol]
   Genes: k141_161_45
2. 4-aminobutyrate/glutamate antiport
   4-Aminobutanoate [cytosol] + L-Glutamate [extracellular space] <-> 4-Aminobutanoate [extracellular space] + L-Glutamate [cytosol]
   Genes: k141_244_57

Glucan Metabolism
1. Glucan hydrolysis by beta-1,4- and beta-1,3 glucosidase
   Beta-1,3/1,4-glucan (Barley, n=4, Glc beta1->3,4 Glc) + 3 H2O -> 4 D-Glucose  (cytosol)
   Genes: k141_93_17
2. Glucan hydrolysis by beta-1,4- and beta-1,3 glucosidase
   Beta-1,3/1,4-glucan (Barley, n=6, Glc beta1->3,4 Glc) + 5 H2O -> 6 D-Glucose  (cytosol)
   Genes: k141_93_17

Photorespiration/Glyoxylate Degredation
1. Gylcine dehydrogenase (deamidating)
   Glyoxylate + H+ + NADH + Ammonium -> Glycine + H2O + NAD+  (cytosol)
   Genes: k141_166_34

Calvin cycle/Pentose phosphate pathway
1. Glyoxalase I; Ni-dependent, EC 4.4.1.5
   (R)-S-Lactoylglutathione <-> Reduced glutathione + Methylglyoxal  (cytosol)

Glutathione metabolism
1. Glutathione peroxidase, EC 1.11.1.9
   2 Reduced glutathione + Hydrogen peroxide -> Oxidized glutathione + 2 H2O  (extracellular space)
   Genes: k141_201_45
2. Glutathione peridoxase, EC 1.11.1.9
   2 Reduced glutathione + Hydrogen peroxide -> Oxidized glutathione + 2 H2O  (cytosol)
   Genes: k141_201_45 or k141_232_64

Phenylacetyl-CoA pathway
1. 3-hydroxyadipyl-CoA dehydrogenase
   (3S)-3-Hydroxyadipyl-CoA -> Hydrogen + 3-Oxoadipyl-CoA  (cytosol)
   Genes: k141_153_101

Nitrite metabolism
1. Hydroxylamine reductase, EC 1.7.1.10, 1.7.99.1
   2 H+ + Hydroxylamine + NADH <-> H2O + NAD+ + Ammonium  (cytosol)
   Genes: k141_64_28
2. NTRARz
   Nitrate + Reduced thioredoxin -> H2O + Nitrite + Oxidized thioredoxin  (cytosol)
   Genes: k141_232_64

Teichoic acid biosynthesis
1. Trans-hexaprenyltranstransferase, EC 2.5.1.-
   All trans Hexaprenyl diphosphate + Isopentenyl diphosphate -> All-trans-Heptaprenyl diphosphate + Diphosphate  (cytosol)
   Genes: k141_76_30

Sulfite metabolism
1. 3-Mercaptopyruvate:Cyanide Sulfurtransferase
   Mercaptopyruvate + Sulfite -> Pyruvate + Thiosulfate  (cytosol)

Citrate cycle (TCA cycle)
1. Isocitrate dehydrogenase (NAD), EC 1.1.1.286, 1.1.1.41
   Isocitrate + NAD+ <-> 2-Oxoglutarate + CO2 + NADH  (cytosol)
   Genes: k141_148_109

Amino acid metabolism: Valine, Leucine and Isoleucine biosynthesis
1. Ketol-acid reductoisomerase
   (S)-2-Aceto-2-hydroxybutanoate -> (R)-3-Hydroxy-3-methyl-2-oxopentanoate  (cytosol)
   Genes: k141_282_97
2. Ketol-acid reductoisomerase, (R)-2,3-Dihydroxy-3-methylpentanoate forming
   (R)-3-Hydroxy-3-methyl-2-oxopentanoate + H+ + NADPH -> (R)-2,3-Dihydroxy-3-methylpentanoate + NADP+  (cytosol)
   Genes: k141_282_97

Fatty acid elongation
1. B-ketoacyl synthetase (palmitate, n-C16:0), EC 2.3.1.41, 2.3.1.85
   Acetyl-CoA + 20 H+ + 7 Malonyl CoA + 14 NADPH -> 7 CO2 + 8 CoA + 6 H2O + Hexadecanoate (n-C16:0) + 14 NADP+  (cytosol)
   Genes: (k141_107_162 and k141_42_4) or (k141_107_162 and k141_244_153 and k141_42_57) or (k141_107_162 and k141_203_89 and k141_244_153 and k141_42_4 and k141_42_57)

Channel-type facilitator
1. Potassium transport out via proton antiport
   H+ [extracellular space] + Potassium [cytosol] -> H+ [cytosol] + Potassium [extracellular space]
   Genes: k141_161_87
2. Cation Diffusion Facilitator (Cdf) Tcdb:2.A.4.2.3
   Zinc [extracellular space] -> Zinc [cytosol]
   Genes: k141_107_201 or k141_232_65 or k141_276_28 or k141_49_22

Laminarine Metabolism
1. Laminaribiase
   H2O + Laminaribiose -> 2 D-Glucose  (cytosol)
   Genes: k141_93_17

Photosynthesis
1. Mehler reaction, EC 1.6.3.2
   H+ + NADPH + 0.5 O2 -> H2O + NADP+  (cytosol)
   Genes: k141_148_142

Cofactor and Prosthetic Group Biosynthesis, Terpenoid backbone biosynthesis
1. 2-C-methyl-D-erythritol 4-phosphate cytidylyltransferase
   2-C-methyl-D-erythritol 4-phosphate + CTP + H+ -> 4-(cytidine 5'-diphospho)-2-C-methyl-D-erythritol + Diphosphate  (cytosol)
   Genes: k141_191_15

Cell Wall/Membrane/Envelope Metabolism
1. Myo-inositol 1-phosphatase
   H2O + 1D-myo-Inositol 1-phosphate -> Myo-Inositol + Phosphate  (cytosol)
   Genes: k141_49_94
2. UDP-N-acetylglucosamine 1-carboxyvinyltransferase
   Phosphoenolpyruvate + UDP-N-acetyl-D-glucosamine -> Phosphate + UDP-N-acetyl-3-O-(1-carboxyvinyl)-D-glucosamine  (cytosol)
   Genes: k141_159_32

Inositol Metabolism
1. Methylmalonate-semialdehyde dehydrogenase (malonic semialdehyde), EC 1.2.1.18, 1.2.1.27
   CoA + Malonate semialdehyde + NAD+ -> Acetyl-CoA + CO2 + NADH  (cytosol)
   Genes: k141_256_31

Cofactor biosynthesis: Folate biosynthesis
1. 5, 10 methylenetetrahydrofolate reductase NADPH, EC 1.5.1.20
   2 H+ + 5,10-Methylenetetrahydrofolate + NADPH -> 5-Methyltetrahydrofolate + NADP+  (cytosol)
   Genes: k141_204_24 or k141_282_66

Respiratory chain
1. NDH 1
   3 H+ [cytosol] + Menaquinone 6 [cytosol] + NADPH [cytosol] -> 2 H+ [extracellular space] + Menaquinol 6 [cytosol] + NADP+ [cytosol]
   Genes: k141_161_80 and k141_161_81 and k141_161_82 and k141_161_83 and k141_161_87 and k141_161_89

Other
1. Ammomnium proton dissociation
   H+ + Ammonia <-> Ammonium  (cytosol)
   Genes: none (spontaneous)

Biomass and maintenance functions
1. Nucleoside-triphosphatase (ATP), EC 3.6.1.15, 3.6.1.3, 3.6.1.5, 3.6.1.8, 3.6.3.1, 3.6.3.10, 3.6.3.11, 3.6.3.12, 3.6.3.14, 3.6.3.15, 3.6.3.16, 3.6.3.17, 3.6.3.18, 3.6.3.19, 3.6.3.2, 3.6.3.20, 3.6.3.21, 3.6.3.22, 3.6.3.23, 3.6.3.24, 3.6.3.25, 3.6.3.26, 3.6.3.27, 3.6.3.28, 3.6.3.29, 3.6.3.3, 3.6.3.30, 3.6.3.31, 3.6.3.32, 3.6.3.33, 3.6.3.34, 3.6.3.35, 3.6.3.36, 3.6.3.37, 3.6.3.38, 3.6.3.39, 3.6.3.4, 3.6.3.40, 3.6.3.41, 3.6.3.42, 3.6.3.43, 3.6.3.44, 3.6.3.46, 3.6.3.47, 3.6.3.48, 3.6.3.49, 3.6.3.5, 3.6.3.50, 3.6.3.51, 3.6.3.52, 3.6.3.53, 3.6.3.54, 3.6.3.6, 3.6.3.7, 3.6.3.8, 3.6.3.9, 3.6.4.1, 3.6.4.10, 3.6.4.11, 3.6.4.12, 3.6.4.13, 3.6.4.2, 3.6.4.3, 3.6.4.4, 3.6.4.5, 3.6.4.6, 3.6.4.7, 3.6.4.8, 3.6.4.9
   ATP + H2O -> ADP + H+ + Phosphate  (cytosol)
   Genes: k141_148_17 or k141_153_215
2. ATP maintenance requirement, EC 3.6.1.15, 3.6.1.3, 3.6.1.5
   ATP + H2O -> ADP + H+ + Phosphate  (cytosol)

Porphyrin and chlorophyll metabolism
1. PC2DHG
   Dihydrosirohydrochlorin + NADP+ -> H+ + NADPH + Sirohydrochlorin  (cytosol)
   Genes: k141_204_9

Gluconeogenesis
1. Pyruvate dehydrogenase (lipoamide), EC 1.2.4.1
   H+ + Lipoamide + Pyruvate -> S-Acetyldihydrolipoamide + CO2  (cytosol)
2. Pyruvate dehydrogenase (dihydrolipoamide) reversible, EC 2.3.1.12, 2.3.1.168
   S-Acetyldihydrolipoamide + CoA <-> Acetyl-CoA + Dihydrolipoamide  (cytosol)

Glyoxylate Biosynthesis
1. PHCHGS
   L 1 Pyrroline 3 hydroxy 5 carboxylate + H2O + H+ <-> L 4 Hydroxyglutamate semialdehyde  (cytosol)

Inorganic polyphosphates metabolism
1. Polyphosphate utilization  GDP dependent
   47 GDP + Polyphosphate 50 -> 47 GTP + Inorganic triphosphate  (cytosol)
   Genes: k141_64_37
2. Polyphosphate kinase  PolyP synthesis
   47 ATP + Inorganic triphosphate <-> 47 ADP + Polyphosphate 50  (cytosol)
   Genes: k141_64_37

CoA Biosynthesis
1. 4'-Phosphopantothenate:L-cysteine ligase, EC 6.3.2.5
   D-4'-Phosphopantothenate + ATP + L-Cysteine -> N-((R)-4-Phosphopantothenoyl)-L-cysteine + AMP + H+ + Diphosphate  (cytosol)
   Genes: k141_264_66

Translation
1. Pseudouridylate synthase
   Alpha-D-Ribose 5-phosphate + Uracil -> H2O + Pseudouridine 5 phosphate  (cytosol)
   Genes: k141_191_86

ROS Detoxification
1. Superoxide dismutase, EC 1.15.1.1
   2 H+ + 2 Superoxide anion -> Hydrogen peroxide + O2  (cytosol)
   Genes: k141_152_29

Glycogen and sucrose metabolism
1. Sucrose phosphate synthase, EC 2.4.1.14
   D-Fructose 6-phosphate + UDPglucose -> H+ + Sucrose 6-phosphate + UDP  (cytosol)
   Genes: k141_244_145

FUM transport
1. Succinate:fumarate antiporter
   Fumarate [extracellular space] + Succinate [cytosol] <-> Fumarate [cytosol] + Succinate [extracellular space]
   Genes: k141_101_61

Thiamin Biosynthesis
1. THZSN
   L-Cysteine + 1-deoxy-D-xylulose + L-Tyrosine -> 4-Hydroxy-benzyl alcohol + 4-Methyl-5-(2-hydroxyethyl)-thiazole + CO2 + H2O + 2 H+ + Ammonium + Pyruvate  (cytosol)
   Genes: k141_152_21

Tryptophan metabolism
1. Tryptophan transaminase, EC 2.6.1.27
   2-Oxoglutarate + L-Tryptophan <-> L-Glutamate + Indolepyruvate  (cytosol)
   Genes: k141_244_21 or k141_93_21

Aminosugar metabolism
1. UDP-N-acetyl-D-glucosamine 2-epimerase (Hydrolysis), EC 3.2.1.183, 5.1.3.14, 5.1.3.7
   H2O + UDP-N-acetyl-D-glucosamine <-> N-Acetyl-D-mannosamine + H+ + UDP  (cytosol)
   Genes: k141_153_169 or k141_169_20 or k141_244_86
2. UDP-N-acetylglucosamine 4-epimerase, EC 5.1.3.2, 5.1.3.7
   UDP-N-acetyl-D-glucosamine <-> UDP-N-acetyl-D-galactosamine  (cytosol)
   Genes: k141_153_169 or k141_244_39